Cardiolipin Biosynthesis CL(i-13:0/i-17:0/i-17:0/a-17:0)[rac] (SMP0521787)

Organism: Mus musculus
Category: Metabolite Pathway / Metabolic

Summary:
Cardiolipin (CL) is an important component of the inner mitochondrial membrane where it constitutes about 20% of the total lipid composition. It is essential for the optimal function of numerous enzymes that are involved in mitochondrial energy metabolism (Wikipedia). Cardiolipin biosynthesis occurs mainly in the mitochondria, but there also exists an alternative synthesis route for CDP-diacylglycerol that takes place in the endoplasmic reticulum. This second route may supplement this pathway. All membrane-localized enzymes are coloured dark green in the image. First, dihydroxyacetone phosphate (or glycerone phosphate) from glycolysis is used by the cytosolic enzyme glycerol-3-phosphate dehydrogenase [NAD(+)] to synthesize sn-glycerol 3-phosphate. Second, the mitochondrial outer membrane enzyme glycerol-3-phosphate acyltransferase esterifies an acyl-group to the sn-1 position of sn-glycerol 3-phosphate to form 1-acyl-sn-glycerol 3-phosphate (lysophosphatidic acid or LPA). Third, the enzyme 1-acyl-sn-glycerol-3-phosphate acyltransferase converts LPA into phosphatidic acid (PA or 1,2-diacyl-sn-glycerol 3-phosphate) by esterifying an acyl-group to the sn-2 position of the glycerol backbone. PA is then transferred to the inner mitochondrial membrane to continue cardiolipin synthesis. Fourth, magnesium-dependent phosphatidate cytidylyltransferase catalyzes the conversion of PA into CDP-diacylglycerol. Fifth, CDP-diacylglycerol--glycerol-3-phosphate 3-phosphatidyltransferase synthesizes phosphatidylglycerophosphate (PGP). Sixth, phosphatidylglycerophosphatase and protein-tyrosine phosphatase dephosphorylates PGP to form phosphatidylglycerol (PG). Last, cardiolipin synthase catalyzes the synthesis of cardiolipin by transferring a phosphatidyl group from a second CDP-diacylglycerol to PG. It requires a divalent metal cation cofactor.

References:
PMID 3027100, PMID 3755721, PMID 3015943, PMID 1721057, PMID 16682971, PMID 16141072